One subsystem of KBase model GCF_000214215.1, a genome-scale metabolic model of Marinomonas posidonica IVIA-Po-181: 12 reactions and 19 genes.
The model file names no subsystems; reactions are grouped by the subsystem or pathway that their identifiers have in BiGG, VMH, KEGG or MetaCyc, so a group may be only a fragment of its pathway.

reaction | equation | compartment | EC | gene rule | PMID
(R)-Glycerate:NAD+ oxidoreductase | NAD + Glycerate <=> NADH + H+ + Tartronate semialdehyde | cytosol | 1.1.1.60 | MAR181_RS00440 | -
(R)-Glycerate:NADP+ oxidoreductase | NADP + Glycerate <=> NADPH + H+ + Tartronate semialdehyde | cytosol | 1.1.1.60 | MAR181_RS00440 | -
isocitrate glyoxylate-lyase (succinate-forming) | Isocitrate <=> Succinate + Glyoxalate | cytosol | 4.1.3.1 | MAR181_RS13645 | -
aldehyde dehydrogenase (glyoxylate, NAD) | H2O + NAD + Glyoxalate <=> NADH + 2 H+ + Oxalate | cytosol | - | MAR181_RS00450 and MAR181_RS12095 and MAR181_RS17550 and MAR181_RS04870 and MAR181_RS12825 and MAR181_RS07580 | -
4-hydroxy-2-oxoglutarate glyoxylate-lyase (pyruvate-forming) | 4-Hydroxy-2-oxoglutarate <=> Pyruvate + Glyoxalate | cytosol | 4.1.3.16, 4.1.3.42 | MAR181_RS14415 | -
(R,R)-tartrate hydro-lyase (oxaloacetate-forming) | Tartrate => H2O + Oxaloacetate | cytosol | 4.2.1.32 | MAR181_RS13700 or MAR181_RS13695 | -
hydrogen-peroxide:hydrogen-peroxide oxidoreductase | 2 H2O2 => 2 H2O + O2 | cytosol | 1.11.1.21, 1.11.1.6 | MAR181_RS11175 | -
10-Formyltetrahydrofolate amidohydrolase | H2O + 10-Formyltetrahydrofolate => Formate + H+ + Tetrahydrofolate | cytosol | 3.5.1.10 | MAR181_RS10595 and MAR181_RS06595 and MAR181_RS12755 | -
Formate:NAD+ oxidoreductase | NAD + Formate => NADH + CO2 | cytosol | 1.17.1.9, 1.2.1.2 | MAR181_RS05335 or MAR181_RS05340 | -
L-Glutamate:ferredoxin oxidoreductase (transaminating) | 2 L-Glutamate + 2 Oxidizedferredoxin <=> 2-Oxoglutarate + L-Glutamine + 2 H+ + 2 Reducedferredoxin | cytosol | 1.4.7.1 | MAR181_RS04790 | -
2-Phosphoglycolate phosphohydrolase | H2O + 2-Phosphoglycolate => Phosphate + Glycolate | cytosol | 3.1.3.18 | MAR181_RS14320 | -
hydroxypyruvate carboxy-lyase (glycolaldehyde-forming) | CO2 + Glycolaldehyde => H+ + Hydroxypyruvate | cytosol | 4.1.1.40 | - | -

Genes: MAR181_RS00440, MAR181_RS13645, MAR181_RS13700, MAR181_RS13695, MAR181_RS00450, MAR181_RS12095, MAR181_RS17550, MAR181_RS04870, MAR181_RS12825, MAR181_RS07580, MAR181_RS11175, MAR181_RS14415, MAR181_RS10595, MAR181_RS06595, MAR181_RS12755, MAR181_RS04790, MAR181_RS05335, MAR181_RS05340, MAR181_RS14320

Subsystem: Glyoxylate and dicarboxylate metabolism